sf301 (PaulineGHG/aucomana): TCA cycle IV (2-oxoglutarate decarboxylase)
Organism: an organism or community that the file does not name
8 reactions and 22 genes.

reaction | equation | compartment | EC | gene rule | PMID
FUMHYDR-RXN: fumarase B, fumarate hydratase Class I | (S)-malate ⇌ H2O + fumarate | cytosol | - | (SF4101) or (SF1634) or (SF1635) | -
RXN-14971 | an electron-transfer quinone + succinate ⇌ an electron-transfer quinol + fumarate | cytosol | - | (SF0574) or (SF4311) or (SF0573) or (SF4312) or (SF0109) or (SF0576) or (SF4309) or (SF0575) or (SF4310) | -
MALATE-DEH-RXN: malate dehydrogenase | (S)-malate + NAD+ ⇌ oxaloacetate + NADH + H+ | cytosol | - | (SF3276) or (SF1746) or (SF0751) or (SF3619) | -
CITSYN-RXN: citrate synthase | acetyl-CoA + H2O + oxaloacetate → citrate + coenzyme A + H+ | cytosol | - | SF0577 | -
ACONITATEDEHYDR-RXN: aconitate hydrase B | citrate ⇌ cis-aconitate + H2O | cytosol | - | (SF0892) or (SF0115) or (SF1280) | -
ACONITATEHYDR-RXN: cis-aconitate hydratase | cis-aconitate + H2O ⇌ D-threo-isocitrate | cytosol | - | (SF0892) or (SF0115) or (SF1280) | -
ISOCITDEH-RXN: isocitrate dehydrogenase | D-threo-isocitrate + NADP+ ⇌ 2-oxoglutarate + CO2 + NADPH | cytosol | - | SF1155 | -
RXN-7774: 2-Oxoglutarate carboxy-lyase | 2-oxoglutarate + H+ → succinate semialdehyde + CO2 | cytosol | - | SF2343 | -